filtered-Reactions.tbl (DriesClose/Validation-PaRMMoSaHN): ISOBILE-BIOSYN
Organism: an organism or community that the file does not name
4 reactions and 2 genes.

1. 3alpha-Hydroxy-5beta-cholanate:NAD+ oxidoreductase, EC 1.1.1.52
   NAD + Lithocholate <=> H+ + NADH + 3-Oxo-5beta-cholanate  (cytosol)
   Genes: NOEMGP_04060 or NOEMGP_14435

2. lithocholate dehydrogenase, EC 1.1.1.392
   NADP + Lithocholate <=> H+ + NADPH + 3-Oxo-5beta-cholanate  (cytosol)
   Genes: NOEMGP_04060 or NOEMGP_14435

3. 3alpha-hydroxycholanate dehydrogenase (NADP+) utilizing DCA, EC 1.1.1.392
   NADP + Deoxycholate <=> H+ + NADPH + (5beta,12alpha)-12-hydroxy-3-oxocholan-24-oate  (cytosol)
   Genes: NOEMGP_04060 or NOEMGP_14435

4. 3alpha-hydroxycholanate dehydrogenase (NAD+) utilizing DCA
   NAD + Deoxycholate <=> H+ + NADH + (5beta,12alpha)-12-hydroxy-3-oxocholan-24-oate  (cytosol)
   Genes: NOEMGP_04060 or NOEMGP_14435

Genes: NOEMGP_04060, NOEMGP_14435